Toluene degradation in Capnocytophaga ochracea (strain ATCC 27872 / DSM 7271 / JCM 12966 / VPI 2845)
Subsystem of Path2Models BMID000000141193, a genome-scale metabolic model of Capnocytophaga ochracea (strain ATCC 27872 / DSM 7271 / JCM 12966 / VPI 2845). It holds 1 reaction and 1 gene.
The model assigns no subsystems; reactions are grouped by the KEGG pathway of their KEGG reaction, so a group may be only a fragment of its pathway. Arrows are two-way because the pipeline did not curate directions.

reaction | equation | compartment | EC | gene rule | PMID
R05599 | H2O + (E)-2-benzylidenesuccinyl-CoA(5-) <-> 2-carboxymethyl-3-hydroxyphenylpropionyl-CoA | intracellular | 4.2.1.- | MetaCyc_GH5D_37_MONOMER | -